O-Antigen nucleotide sugar biosynthesis - Rhizorhabdus wittichii DC-6
KEGG pathway sphd00541
Organism: Rhizorhabdus wittichii DC-6 (Prokaryotes > Bacteria > Alphaproteobacteria > Rhizorhabdus)
Genes are placed on KEGG's reference pathway by orthology. The organism may not use every step.
Class: Metabolism > Glycan biosynthesis and metabolism

[dTDP-L-Rha biosynthesis, Glc-1P => dTDP-L-Rha (module M00793, complete in this genome)]
(1) D-Glucose 1-phosphate => dTDP-glucose. dTTP + D-Glucose 1-phosphate <=> Diphosphate + dTDP-glucose (R02328, EC 2.7.7.24). Catalysed by glucose-1-phosphate thymidylyltransferase: HY78_04070.
(2) dTDP-glucose => dTDP-4-oxo-6-deoxy-D-glucose. dTDP-glucose <=> dTDP-4-oxo-6-deoxy-D-glucose + H2O (R06513, EC 4.2.1.46). Catalysed by dTDP-glucose 4,6-dehydratase: HY78_04080.
(3) dTDP-4-oxo-6-deoxy-D-glucose <=> dTDP-4-dehydro-beta-L-rhamnose (R06514, EC 5.1.3.13). Catalysed by dTDP-4-dehydrorhamnose 3,5-epimerase: HY78_02600, HY78_04085.
(4) dTDP-4-dehydro-beta-L-rhamnose => dTDP-L-rhamnose. dTDP-L-rhamnose + NADP+ <=> dTDP-4-dehydro-beta-L-rhamnose + NADPH + H+ (R02777, EC 1.1.1.133). Catalysed by dTDP-4-dehydrorhamnose reductase: HY78_04075.

[UDP-GalNAcA biosynthesis, UDP-GlcNAc => UDP-GalNAcA (module M01036, complete in this genome)]
(1) UDP-N-acetyl-alpha-D-glucosamine => UDP-N-acetyl-2-amino-2-deoxy-D-glucuronate. UDP-N-acetyl-alpha-D-glucosamine + 2 NAD+ + H2O <=> UDP-N-acetyl-2-amino-2-deoxy-D-glucuronate + 2 NADH + 2 H+ (R00421, EC 1.1.1.136). Catalysed by UDP-N-acetyl-D-glucosamine/UDP-N-acetyl-D-galactosamine dehydrogenase: HY78_20570.
(2) UDP-N-acetyl-2-amino-2-deoxy-D-glucuronate <=> UDP-N-acetyl-D-galactosaminuronic acid (R08706, EC 5.1.3.45). Catalysed by UDP-N-acetylglucosamine/UDP-N-acetyl-alpha-D-glucosaminouronate 4-epimerase: HY78_20565.
(3) From the substrate of step 1: UDP-N-acetyl-alpha-D-glucosamine <=> UDP-N-acetyl-D-galactosamine (R00418, EC 5.1.3.7). Catalysed by UDP-N-acetylglucosamine/UDP-N-acetyl-alpha-D-glucosaminouronate 4-epimerase: HY78_20565.
(4) UDP-N-acetyl-D-galactosamine => UDP-N-acetyl-D-galactosaminuronic acid. UDP-N-acetyl-D-galactosamine + 2 NAD+ + H2O <=> UDP-N-acetyl-D-galactosaminuronic acid + 2 NADH + 2 H+ (R06894, EC 1.1.1.-). Catalysed by UDP-N-acetyl-D-glucosamine/UDP-N-acetyl-D-galactosamine dehydrogenase: HY78_20570.

[Further reactions]
* UDP-glucose => UDP-glucuronate. UDP-glucose + H2O + 2 NAD+ <=> UDP-glucuronate + 2 NADH + 2 H+ (R00286, EC 1.1.1.22). Catalysed by UDPglucose 6-dehydrogenase: HY78_02640.
* D-Glucose 1-phosphate <=> CDP-glucose. CTP + D-Glucose 1-phosphate <=> Diphosphate + CDP-glucose (R00956, EC 2.7.7.33). Catalysed by glucose-1-phosphate cytidylyltransferase: HY78_02610.
* GDP-4-dehydro-6-deoxy-D-mannose => GDP-4-amino-4,6-dideoxy-alpha-D-mannose. GDP-4-amino-4,6-dideoxy-alpha-D-mannose + 2-Oxoglutarate <=> GDP-4-dehydro-6-deoxy-D-mannose + L-Glutamate (R10460, EC 2.6.1.102). Catalysed by perosamine synthetase: HY78_12295.
* UDP-N-acetyl-alpha-D-glucosamine <=> UDP-N-acetyl-D-mannosamine (R00420, EC 5.1.3.14). Catalysed by UDP-N-acetylglucosamine 2-epimerase (non-hydrolysing): HY78_01805.
* D-Mannose 1-phosphate <=> GDP-mannose. GTP + D-Mannose 1-phosphate <=> Diphosphate + GDP-mannose (R00885, EC 2.7.7.13). Catalysed by mannose-1-phosphate guanylyltransferase: HY78_07120.
* D-Glucose 1-phosphate <=> UDP-glucose. UTP + D-Glucose 1-phosphate <=> Diphosphate + UDP-glucose (R00289, EC 2.7.7.9). Catalysed by UTP--glucose-1-phosphate uridylyltransferase: HY78_11190.
* N-Acetyl-alpha-D-glucosamine 1-phosphate => UDP-N-acetyl-alpha-D-glucosamine. UTP + N-Acetyl-alpha-D-glucosamine 1-phosphate <=> Diphosphate + UDP-N-acetyl-alpha-D-glucosamine (R00416, EC 2.7.7.23). Catalysed by bifunctional UDP-N-acetylglucosamine pyrophosphorylase / glucosamine-1-phosphate N-acetyltransferase: HY78_02535.

[Other genes on the map]
* HY78_10595: UDP-glucose 4-epimerase GalE [K01784; EC 5.1.3.2]
* HY78_22470: protein CapI [K08679; EC 5.1.3.6]
* HY78_02815: phosphoheptose isomerase [K01809; EC 5.3.1.8]
* HY78_11545: phosphomannomutase/phosphoglucomutase [K01840; EC 5.4.2.8]

[Modules complete in this genome]
* dTDP-L-Rha biosynthesis, Glc-1P => dTDP-L-Rha (M00793)
* UDP-GalNAcA biosynthesis, UDP-GlcNAc => UDP-GalNAcA (M01036)
